One subsystem of Generated by homology with MetaCyc database (JunGeng/Microbiota-D3), a genome-scale metabolic model of Enterococcus faecalis V583: 9 reactions and 11 genes.

reaction | equation | compartment | EC | gene rule | PMID
glycerol-3-phosphate cytidylyltransferase | CTP + sn-glycerol 3-phosphate + H+ => CDP-glycerol + diphosphate | system | 2.7.7.39 | NP_814905.1 | -
teichoic acid glycerol-phosphate primase | ManNAc-GlcNAc-PP-undecaprenol + CDP-glycerol => CMP + Gro-P-ManNAc-GlcNAc-PP-undecaprenol + H+ | system | 2.7.8.44 | NP_814902.1 | -
polyisoprenyl-teichoic acid--peptidoglycan teichoic acid transferase | ditrans,octacis-undecaprenyldiphospho-[(N-acetyl-beta-D-glucosaminyl)-(1,4)-]-N-acetyl-alpha-D-muramoyl-L-alanyl-gamma-D-glutamyl-meso-2,6-diaminopimeloyl-D-alanyl-D-alanine + 4-O-[4-O-(D-alanyl)-2-O-(beta-D-glucosyl)-ribityl]n-(ribityl)-(2R)-glycerophospho]-N-acetyl-beta-D-mannosaminyl-(1->4)-N-acetyl-alpha-D-glucosaminyl-diphospho-ditrans,octacis-undecaprenol + H2O => di-trans,octa-cis-undecaprenyl phosphate + 2 H+ + Rbo-P-Teichoic-Bacillus-peptidoglycan + di-trans,octa-cis-undecaprenyl diphosphate | system | - | NP_814249.1 or NP_814939.1 | -
undecaprenyl-phosphate N-acetylglucosaminyl 1-phosphate transferase;UDP-N-acetylglucosaminemdashundecaprenyl-phosphate N-acetylglucosaminephosphotransferase | di-trans,octa-cis-undecaprenyl phosphate + UDP-N-acetyl-alpha-D-glucosamine => N-acetyl-alpha-D-glucosaminyldiphospho-ditrans,octacis-undecaprenol + UMP | system | 2.7.8.33 | NP_815860.1 | -
N-acetylglucosaminyldiphosphoundecaprenol N-acetyl-beta-D-mannosaminyltransferase;UDP-N-acetylmannosamine transferase | N-acetyl-alpha-D-glucosaminyldiphospho-ditrans,octacis-undecaprenol + UDP-N-acetyl-alpha-D-mannosamine => ManNAc-GlcNAc-PP-undecaprenol + H+ + UDP | system | 2.4.1.187 | NP_814903.1 | -
teichoic acid transporter | ATP + H2O => ADP + H+ + phosphate | system | - | NP_816131.1 or NP_816132.1 | -
UDP-N-acetylglucosamine 2-epimerase;UDP-N-acetyl glucosamine 2-epimerase | UDP-N-acetyl-alpha-D-glucosamine <=> UDP-N-acetyl-alpha-D-mannosamine | system | 5.1.3.14 | NP_816535.1 | -
D-alanine carrier protein:PG D-alanyltransferase | D-Ala-DltC + L-1-PHOSPHATIDYL-GLYCEROL => 1-Phosphatidyl-2-O-D-Ala-Glycerol + ACP | system | - | NP_816375.1 | -
D-alanine--[D-alanyl carrier protein] ligase;D-alanine--[D-alanine carrier protein] ligase | ATP + D-alanine + ACP => AMP + D-Ala-DltC + diphosphate | system | 6.2.1.54 | NP_816378.1 | -

Subsystem: poly(ribitol phosphate) wall teichoic acid biosynthesis I (B. subtilis)